# Microbial metabolism in diverse environments - Sinorhizobium fredii USDA 257 (part 1 of 3)
KEGG pathway sfd01120
Organism: Sinorhizobium fredii USDA 257 (Prokaryotes > Bacteria > Alphaproteobacteria > Sinorhizobium)
Genes are placed on KEGG's reference pathway by orthology. The organism may not use every step.
Class: Pathway map

Reductive pentose phosphate cycle (Calvin cycle) (module M00165, complete in this genome)
Step 1: CO2 + D-Ribulose 1,5-bisphosphate <=> 3-Phospho-D-glycerate. D-Ribulose 1,5-bisphosphate + CO2 + H2O <=> 2 3-Phospho-D-glycerate (R00024, EC 4.1.1.39). Catalysed by ribulose-bisphosphate carboxylase large chain: cbbL (USDA257_c31150); ribulose-bisphosphate carboxylase small chain: cbbS (USDA257_c31140).
Step 2: 3-Phospho-D-glycerate <=> 3-Phospho-D-glyceroyl phosphate. ATP + 3-Phospho-D-glycerate <=> ADP + 3-Phospho-D-glyceroyl phosphate (R01512, EC 2.7.2.3). Catalysed by phosphoglycerate kinase: pgk (USDA257_c52300).
Step 3: 3-Phospho-D-glyceroyl phosphate <=> D-Glyceraldehyde 3-phosphate. D-Glyceraldehyde 3-phosphate + Orthophosphate + NAD+ <=> 3-Phospho-D-glyceroyl phosphate + NADH + H+ (R01061, EC 1.2.1.12). Catalysed by glyceraldehyde 3-phosphate dehydrogenase (phosphorylating): gap (USDA257_c52280).
Step 4: D-Glyceraldehyde 3-phosphate <=> Glycerone phosphate (R01015, EC 5.3.1.1). Catalysed by triosephosphate isomerase (TIM): tpiA2 (USDA257_c18590), tpiA3 (USDA257_c34740).
Step 5: D-Glyceraldehyde 3-phosphate + Glycerone phosphate <=> D-Fructose 1,6-bisphosphate. D-Fructose 1,6-bisphosphate <=> Glycerone phosphate + D-Glyceraldehyde 3-phosphate (R01068, EC 4.1.2.13). Catalysed by fructose-bisphosphate aldolase, class I: USDA257_c52310; fructose-bisphosphate aldolase, class II: fba (USDA257_c10630), cbbA (USDA257_c31160); fructose-bisphosphate aldolase, class I: USDA257_c18810.
Step 6: D-Fructose 1,6-bisphosphate <=> D-Fructose 6-phosphate. D-Fructose 1,6-bisphosphate + H2O <=> D-Fructose 6-phosphate + Orthophosphate (R00762, EC 3.1.3.11). Catalysed by fructose-1,6-bisphosphatase I: fbp (USDA257_c31190).
Step 7: D-Fructose 6-phosphate + D-Glyceraldehyde 3-phosphate <=> D-Erythrose 4-phosphate + D-Xylulose 5-phosphate (R01067, EC 2.2.1.1). Catalysed by transketolase: USDA257_c14830, USDA257_c14840, tktA (USDA257_c18580), USDA257_c18640, USDA257_c18650, cbbT1 (USDA257_c31170), cbbT2 (USDA257_c52270).
Step 8: D-Erythrose 4-phosphate + Glycerone phosphate <=> Sedoheptulose 1,7-bisphosphate. Sedoheptulose 1,7-bisphosphate <=> Glycerone phosphate + D-Erythrose 4-phosphate (R01829, EC 4.1.2.13). Catalysed by fructose-bisphosphate aldolase, class I: USDA257_c52310; fructose-bisphosphate aldolase, class II: fba, cbbA; fructose-bisphosphate aldolase, class I: USDA257_c18810.
Step 9: From the product of step 7: D-Erythrose 4-phosphate + D-Fructose 6-phosphate <=> Sedoheptulose 7-phosphate + D-Glyceraldehyde 3-phosphate. Sedoheptulose 7-phosphate + D-Glyceraldehyde 3-phosphate <=> D-Erythrose 4-phosphate + D-Fructose 6-phosphate (R08575, EC 2.2.1.2). Catalysed by transaldolase: tal1 (USDA257_c18570), tal2 (USDA257_c55660).
Step 10: From the product of step 8: Sedoheptulose 1,7-bisphosphate <=> Sedoheptulose 7-phosphate. Reaction R01845. No gene is listed for this step.
Step 11: Sedoheptulose 7-phosphate + D-Glyceraldehyde 3-phosphate <=> D-Ribose 5-phosphate + D-Xylulose 5-phosphate (R01641, EC 2.2.1.1). Catalysed by transketolase: USDA257_c14830, USDA257_c14840, tktA, USDA257_c18640, USDA257_c18650, cbbT1, cbbT2.
Step 12: D-Ribose 5-phosphate <=> D-Ribulose 5-phosphate (R01056, EC 5.3.1.6). Catalysed by ribose 5-phosphate isomerase A: rpiA (USDA257_c41280).
Step 13: From the product of step 11: D-Xylulose 5-phosphate <=> D-Ribulose 5-phosphate. D-Ribulose 5-phosphate <=> D-Xylulose 5-phosphate (R01529, EC 5.1.3.1). Catalysed by ribulose-phosphate 3-epimerase: cbbE1 (USDA257_c31120), cbbE2 (USDA257_c37800).
Step 14: D-Ribulose 5-phosphate <=> D-Ribulose 1,5-bisphosphate. ATP + D-Ribulose 5-phosphate <=> ADP + D-Ribulose 1,5-bisphosphate (R01523, EC 2.7.1.19). Catalysed by phosphoribulokinase: cbbP (USDA257_c31180).

Pentose phosphate pathway (Pentose phosphate cycle) (module M00004, complete in this genome)
Step 1: beta-D-Glucose 6-phosphate <=> D-Glucono-1,5-lactone 6-phosphate. beta-D-Glucose 6-phosphate + NADP+ <=> D-Glucono-1,5-lactone 6-phosphate + NADPH + H+ (R02736, EC 1.1.1.363, 1.1.1.49). Catalysed by glucose-6-phosphate 1-dehydrogenase: zwf (USDA257_c03540). Alternatively: beta-D-Glucose 6-phosphate + NAD+ <=> D-Glucono-1,5-lactone 6-phosphate + NADH + H+ (R10907, EC 1.1.1.363). Catalysed by glucose-6-phosphate 1-dehydrogenase: zwf.
Step 2: D-Glucono-1,5-lactone 6-phosphate <=> 6-Phospho-D-gluconate. D-Glucono-1,5-lactone 6-phosphate + H2O <=> 6-Phospho-D-gluconate (R02035, EC 3.1.1.31). Catalysed by 6-phosphogluconolactonase: pgl (USDA257_c03530).
Step 3: 6-Phospho-D-gluconate <=> D-Ribulose 5-phosphate. 6-Phospho-D-gluconate + NADP+ <=> D-Ribulose 5-phosphate + CO2 + NADPH + H+ (R01528, EC 1.1.1.44). Catalysed by 6-phosphogluconate dehydrogenase: yqjI (USDA257_c42090). Alternatively: 6-Phospho-D-gluconate + NAD+ <=> D-Ribulose 5-phosphate + CO2 + NADH + H+ (R10221, EC 1.1.1.343). Catalysed by 6-phosphogluconate dehydrogenase: yqjI.
Step 4: D-Ribulose 5-phosphate <=> D-Xylulose 5-phosphate. Reaction R01529 (cbbE1, cbbE2), as in step 13 of module M00165.
Step 5: From the product of step 3: D-Ribulose 5-phosphate <=> D-Ribose 5-phosphate. Reaction R01056 (rpiA), as in step 12 of module M00165.
Step 6: D-Ribose 5-phosphate + D-Xylulose 5-phosphate <=> Sedoheptulose 7-phosphate + D-Glyceraldehyde 3-phosphate. Reaction R01641 (USDA257_c14830, USDA257_c14840, tktA, USDA257_c18640, USDA257_c18650, cbbT1, cbbT2), as in step 11 of module M00165.
Step 7: Sedoheptulose 7-phosphate + D-Glyceraldehyde 3-phosphate <=> D-Erythrose 4-phosphate + D-Fructose 6-phosphate. Reaction R08575 (tal1, tal2), as in step 9 of module M00165.
Step 8: D-Erythrose 4-phosphate + D-Xylulose 5-phosphate <=> D-Fructose 6-phosphate + D-Glyceraldehyde 3-phosphate. Reaction R01067 (USDA257_c14830, USDA257_c14840, tktA, USDA257_c18640, USDA257_c18650, cbbT1, cbbT2), as in step 7 of module M00165.
Step 9: D-Fructose 6-phosphate <=> alpha-D-Glucose 6-phosphate. alpha-D-Glucose 6-phosphate <=> D-Fructose 6-phosphate (R13199, EC 5.3.1.9). Catalysed by glucose-6-phosphate isomerase: pgi (USDA257_c01120).
Step 10: alpha-D-Glucose 6-phosphate <=> beta-D-Glucose 6-phosphate (R02739, EC 5.3.1.9). Catalysed by glucose-6-phosphate isomerase: pgi.

Benzoate degradation, benzoate => catechol / methylbenzoate => methylcatechol (module M00551, complete in this genome)
Step 1: Benzoate <=> (1R,6S)-1,6-Dihydroxycyclohexa-2,4-diene-1-carboxylate. Benzoate + NADH + H+ + Oxygen <=> (1R,6S)-1,6-Dihydroxycyclohexa-2,4-diene-1-carboxylate + NAD+ (R05621, EC 1.14.12.10). Catalysed by benzoate/toluate 1,2-dioxygenase subunit alpha: cbdA (USDA257_c54450); benzoate/toluate 1,2-dioxygenase subunit beta: xylY (USDA257_c54440); benzoate/toluate 1,2-dioxygenase reductase component: benC (USDA257_c54430).
Step 2: (1R,6S)-1,6-Dihydroxycyclohexa-2,4-diene-1-carboxylate <=> Catechol. (1R,6S)-1,6-Dihydroxycyclohexa-2,4-diene-1-carboxylate + NAD+ <=> Catechol + NADH + CO2 + H+ (R00813, EC 1.3.1.25). Catalysed by dihydroxycyclohexadiene carboxylate dehydrogenase: benD (USDA257_c54420).
Step 3: New starting compound: Toluate <=> cis-1,2-Dihydroxy-4-methylcyclohexa-3,5-diene-1-carboxylate. Toluate + Oxygen + NADH + H+ <=> cis-1,2-Dihydroxy-4-methylcyclohexa-3,5-diene-1-carboxylate + NAD+ (R05290, EC 1.14.12.-). Catalysed by benzoate/toluate 1,2-dioxygenase subunit alpha: cbdA; benzoate/toluate 1,2-dioxygenase subunit beta: xylY; benzoate/toluate 1,2-dioxygenase reductase component: benC.
Step 4: cis-1,2-Dihydroxy-4-methylcyclohexa-3,5-diene-1-carboxylate <=> 4-Methylcatechol. cis-1,2-Dihydroxy-4-methylcyclohexa-3,5-diene-1-carboxylate + NAD+ <=> 4-Methylcatechol + CO2 + NADH + H+ (R05292, EC 1.3.1.67). Catalysed by dihydroxycyclohexadiene carboxylate dehydrogenase: benD.
Step 5: New starting compound: o-Toluate <=> 1,2-Dihydroxy-6-methylcyclohexa-3,5-dienecarboxylate. o-Toluate + Oxygen + NADH + H+ <=> 1,2-Dihydroxy-6-methylcyclohexa-3,5-dienecarboxylate + NAD+ (R05428, EC 1.14.12.-). Catalysed by benzoate/toluate 1,2-dioxygenase subunit alpha: cbdA; benzoate/toluate 1,2-dioxygenase subunit beta: xylY; benzoate/toluate 1,2-dioxygenase reductase component: benC.
Step 6: 1,2-Dihydroxy-6-methylcyclohexa-3,5-dienecarboxylate <=> 2,3-Dihydroxytoluene. 1,2-Dihydroxy-6-methylcyclohexa-3,5-dienecarboxylate + NAD+ <=> 2,3-Dihydroxytoluene + NADH + CO2 + H+ (R05314, EC 1.3.1.68). Catalysed by dihydroxycyclohexadiene carboxylate dehydrogenase: benD.
Step 7: New starting compound: m-Methylbenzoate <=> 1,6-Dihydroxy-5-methylcyclohexa-2,4-dienecarboxylate. m-Methylbenzoate + NADH + Oxygen + H+ <=> 1,6-Dihydroxy-5-methylcyclohexa-2,4-dienecarboxylate + NAD+ (R05665, EC 1.14.12.-). Catalysed by benzoate/toluate 1,2-dioxygenase subunit alpha: cbdA; benzoate/toluate 1,2-dioxygenase subunit beta: xylY; benzoate/toluate 1,2-dioxygenase reductase component: benC.
Step 8: 1,6-Dihydroxy-5-methylcyclohexa-2,4-dienecarboxylate <=> 2,3-Dihydroxytoluene. 1,6-Dihydroxy-5-methylcyclohexa-2,4-dienecarboxylate + NAD+ <=> 2,3-Dihydroxytoluene + CO2 + NADH + H+ (R05309, EC 1.3.1.-). Catalysed by dihydroxycyclohexadiene carboxylate dehydrogenase: benD.

Denitrification, nitrate => nitrogen (module M00529, complete in this genome)
Step 1: Nitrate <=> Nitrite. Nitrite + Acceptor + H2O <=> Nitrate + Reduced acceptor (R00798, EC 1.7.99.-). Catalysed by assimilatory nitrate reductase catalytic subunit: nasA (USDA257_c30800); nitrate reductase (cytochrome): napA (USDA257_c38680); nitrate reductase (cytochrome), electron transfer subunit: napB (USDA257_c38690).
  Alternative to step 1: Nitrate => Nitrite. 2 Ferrocytochrome + Nitrate <=> 2 Ferricytochrome + Nitrite + H2O (R03071, EC 1.9.6.1). Catalysed by nitrate reductase (cytochrome): napA.
Step 2: Nitrite <=> Nitric oxide. Nitric oxide + H2O + Ferricytochrome c <=> Nitrite + Ferrocytochrome c + H+ (R00783, EC 1.7.2.1). Catalysed by nitrite reductase (NO-forming): nirK (USDA257_c38590). Alternatively: Nitric oxide + H2O + Oxidized azurin <=> Nitrite + Reduced azurin + H+ (R00785, EC 1.7.2.1). Catalysed by nitrite reductase (NO-forming): nirK.
Step 3: Nitric oxide <=> Nitrous oxide. 2 Nitric oxide + 2 Ferrocytochrome c + 2 H+ <=> Nitrous oxide + 2 Ferricytochrome c + H2O (R00294, EC 1.7.2.5). Catalysed by nitric oxide reductase subunit C: norC (USDA257_c38440); nitric oxide reductase subunit B: norB (USDA257_c38450).
Step 4: Nitrous oxide <=> Nitrogen. Nitrogen + 2 Ferricytochrome c + H2O <=> Nitrous oxide + 2 Ferrocytochrome c + 2 H+ (R02804, EC 1.7.2.4). Catalysed by nitrous-oxide reductase: nosZ (USDA257_c39060).

Entner-Doudoroff pathway, glucose-6P => glyceraldehyde-3P + pyruvate (module M00008, complete in this genome)
Step 1: beta-D-Glucose 6-phosphate <=> D-Glucono-1,5-lactone 6-phosphate. Reaction R02736 (zwf), as in step 1 of module M00004.
Step 2: D-Glucono-1,5-lactone 6-phosphate <=> 6-Phospho-D-gluconate. Reaction R02035 (pgl), as in step 2 of module M00004.
Step 3: 6-Phospho-D-gluconate <=> 2-Dehydro-3-deoxy-6-phospho-D-gluconate. 6-Phospho-D-gluconate <=> 2-Dehydro-3-deoxy-6-phospho-D-gluconate + H2O (R02036, EC 4.2.1.12). Catalysed by phosphogluconate dehydratase: edd (USDA257_c03520).
Step 4: 2-Dehydro-3-deoxy-6-phospho-D-gluconate <=> D-Glyceraldehyde 3-phosphate + Pyruvate (R05605, EC 4.1.2.14). Catalysed by 2-dehydro-3-deoxyphosphogluconate aldolase / (4S)-4-hydroxy-2-oxoglutarate aldolase: eda (USDA257_c53500).

Catechol ortho-cleavage, catechol => 3-oxoadipate (module M00568, complete in this genome)
Step 1: Catechol <=> cis,cis-Muconate. Catechol + Oxygen <=> cis,cis-Muconate (R00817, EC 1.13.11.1). Catalysed by catechol 1,2-dioxygenase: catA (USDA257_c54460), chqB (USDA257_c56390).
Step 2: cis,cis-Muconate <=> (S)-5-Oxo-2,5-dihydrofuran-2-acetate (R06989, EC 5.5.1.1). Catalysed by muconate cycloisomerase: catB (USDA257_c54480).
Step 3: (S)-5-Oxo-2,5-dihydrofuran-2-acetate <=> 2-Oxo-2,3-dihydrofuran-5-acetate (R06990, EC 5.3.3.4). Catalysed by muconolactone D-isomerase: catC (USDA257_c54470).
Step 4: 2-Oxo-2,3-dihydrofuran-5-acetate <=> 3-Oxoadipate. 2-Oxo-2,3-dihydrofuran-5-acetate + H2O <=> 3-Oxoadipate (R02991, EC 3.1.1.24). Catalysed by 3-oxoadipate enol-lactonase: catD (USDA257_c15910), pcaD (USDA257_c54400).

Ectoine degradation, ectoine => aspartate (module M00919, complete in this genome)
Step 1: Ectoine <=> N(alpha)-Acetyl-L-2,4-diaminobutyrate. Ectoine + H2O <=> N(alpha)-Acetyl-L-2,4-diaminobutyrate (R09800, EC 3.5.4.44). Catalysed by ectoine hydrolase: USDA257_c31390.
Step 2: N(alpha)-Acetyl-L-2,4-diaminobutyrate <=> L-2,4-Diaminobutanoate. N(alpha)-Acetyl-L-2,4-diaminobutyrate + H2O <=> L-2,4-Diaminobutanoate + Acetate (R09801, EC 3.5.1.125). Catalysed by N2-acetyl-L-2,4-diaminobutanoate deacetylase: USDA257_c31400.
Step 3: L-2,4-Diaminobutanoate <=> L-Aspartate 4-semialdehyde. L-Glutamate + L-Aspartate 4-semialdehyde <=> 2-Oxoglutarate + L-2,4-Diaminobutanoate (R06977, EC 2.6.1.76). Catalysed by L-2,4-diaminobutyrate transaminase: USDA257_c31270.
Step 4: L-Aspartate 4-semialdehyde <=> L-Aspartate. L-Aspartate 4-semialdehyde + NAD+ + H2O <=> L-Aspartate + NADH + H+ (R09805, EC 1.2.1.-). Catalysed by aspartate-semialdehyde dehydrogenase: gabD6 (USDA257_c31280).

Assimilatory nitrate reduction, nitrate => ammonia (module M00531, complete in this genome)
Step 1: Nitrate <=> Nitrite. Reaction R00798 (nasA, napA, napB), as in step 1 of module M00529.
Step 2: Nitrite <=> Ammonia. Ammonia + 3 NAD+ + 2 H2O <=> Nitrite + 3 NADH + 3 H+ (R00787, EC 1.7.1.4). Catalysed by nitrite reductase [NAD(P)H] small subunit: nirD (USDA257_c30810); nitrite reductase [NAD(P)H] large subunit: nasD2 (USDA257_c30820). Alternatively: Ammonia + 3 NADP+ + 2 H2O <=> Nitrite + 3 NADPH + 3 H+ (R00789, EC 1.7.1.4). Catalysed by nitrite reductase [NAD(P)H] small subunit: nirD; nitrite reductase [NAD(P)H] large subunit: nasD2.

Phosphate acetyltransferase-acetate kinase pathway, acetyl-CoA => acetate (module M00579, complete in this genome)
Step 1: Acetyl-CoA <=> Acetyl phosphate. Acetyl-CoA + Orthophosphate <=> CoA + Acetyl phosphate (R00230, EC 2.3.1.8). Catalysed by phosphate acetyltransferase: pta (USDA257_c10530).
Step 2: Acetyl phosphate <=> Acetate. ATP + Acetate <=> ADP + Acetyl phosphate (R00315, EC 2.7.2.1). Catalysed by acetate kinase: ackA1 (USDA257_c10540), ackA2 (USDA257_c39670).

CAM (Crassulacean acid metabolism), light (module M00169, complete in this genome)
Step 1: (S)-Malate <=> Pyruvate + CO2. (S)-Malate + NADP+ <=> Pyruvate + CO2 + NADPH + H+ (R00216, EC 1.1.1.40). Catalysed by malate dehydrogenase (oxaloacetate-decarboxylating)(NADP+): tme (USDA257_c00310), dme (USDA257_c41130).
Step 2: Pyruvate <=> Phosphoenolpyruvate. ATP + Pyruvate + Orthophosphate <=> AMP + Phosphoenolpyruvate + Diphosphate (R00206, EC 2.7.9.1). Catalysed by pyruvate, orthophosphate dikinase: ppdK (USDA257_c06580).

Reductive citrate cycle (Arnon-Buchanan cycle) (module M00173, partly present)
Step 1: Acetyl-CoA <=> Pyruvate. Reaction R01196 or R10866. No gene is listed for this step.
Step 2: Pyruvate <=> Phosphoenolpyruvate. Reaction R00206 (ppdK), as in step 2 of module M00169.
Step 3: Phosphoenolpyruvate <=> Oxaloacetate. Reaction R00345. No gene is listed for this step.
  Alternative to steps 2-3: Pyruvate <=> Oxaloacetate. ATP + Pyruvate + HCO3- <=> ADP + Orthophosphate + Oxaloacetate (R00344, EC 6.4.1.1). Catalysed by pyruvate carboxylase: pyc (USDA257_c57930).
Step 4: Oxaloacetate <=> (S)-Malate. (S)-Malate + NAD+ <=> Oxaloacetate + NADH + H+ (R00342, EC 1.1.1.37). Catalysed by malate dehydrogenase: mdh2 (USDA257_c55800).
Step 5: (S)-Malate <=> Fumarate. (S)-Malate <=> Fumarate + H2O (R01082, EC 4.2.1.2). Catalysed by fumarate hydratase, class II: fumC (USDA257_c41330).
Step 6: Fumarate <=> Succinate. Quinone + Succinate <=> Hydroquinone + Fumarate (R02164, EC 1.3.5.1). Catalysed by succinate dehydrogenase flavoprotein subunit: sdhA (USDA257_c55850); succinate dehydrogenase iron-sulfur subunit: sdhB (USDA257_c55840); succinate dehydrogenase cytochrome b subunit: USDA257_c55870; succinate dehydrogenase membrane anchor subunit: USDA257_c55860.
Step 7: Succinate <=> Succinyl-CoA. ATP + Succinate + CoA <=> ADP + Orthophosphate + Succinyl-CoA (R00405, EC 6.2.1.5). Catalysed by succinyl-CoA synthetase alpha subunit: sucD (USDA257_c55780); succinyl-CoA synthetase beta subunit: sucC (USDA257_c55790).
Step 8: Succinyl-CoA <=> 2-Oxoglutarate. Reaction R01197. No gene is listed for this step.
Step 9: 2-Oxoglutarate <=> Isocitrate. Isocitrate + NADP+ <=> 2-Oxoglutarate + CO2 + NADPH + H+ (R00267, EC 1.1.1.42). Catalysed by isocitrate dehydrogenase: icd (USDA257_c40680).
Step 10: Isocitrate <=> cis-Aconitate. Isocitrate <=> cis-Aconitate + H2O (R01900, EC 4.2.1.3). Catalysed by aconitate hydratase: acnA1 (USDA257_c26570), acnA2 (USDA257_c57520).
Step 11: cis-Aconitate <=> Citrate. Citrate <=> cis-Aconitate + H2O (R01325, EC 4.2.1.3). Catalysed by aconitate hydratase: acnA1, acnA2.
Step 12: Citrate <=> (3S)-Citryl-CoA. Reaction R01322. No gene is listed for this step.
Step 13: (3S)-Citryl-CoA <=> Oxaloacetate + Acetyl-CoA. Reaction R00354. No gene is listed for this step.

Phenylacetate degradation, phenylaxetate => acetyl-CoA/succinyl-CoA (module M00878, partly present)
Step 1: Phenylacetic acid <=> Phenylacetyl-CoA. ATP + Phenylacetic acid + CoA <=> AMP + Diphosphate + Phenylacetyl-CoA (R02539, EC 6.2.1.30). Catalysed by phenylacetate-CoA ligase: paaK1 (USDA257_c15630), paaK2 (USDA257_c50010).
Step 2: Phenylacetyl-CoA <=> 2-(1,2-Epoxy-1,2-dihydrophenyl)acetyl-CoA. Phenylacetyl-CoA + Oxygen + NADPH + H+ <=> 2-(1,2-Epoxy-1,2-dihydrophenyl)acetyl-CoA + H2O + NADP+ (R09838, EC 1.14.13.149). Catalysed by ring-1,2-phenylacetyl-CoA epoxidase subunit PaaA: USDA257_c50040, paaA (USDA257_c50090); ring-1,2-phenylacetyl-CoA epoxidase subunit PaaB: paaB (USDA257_c50080); ring-1,2-phenylacetyl-CoA epoxidase subunit PaaC: paaC (USDA257_c50070); ring-1,2-phenylacetyl-CoA epoxidase subunit PaaD: paaD (USDA257_c50060); ring-1,2-phenylacetyl-CoA epoxidase subunit PaaE: paaE (USDA257_c50050).
Step 3: 2-(1,2-Epoxy-1,2-dihydrophenyl)acetyl-CoA <=> 2-Oxepin-2(3H)-ylideneacetyl-CoA (R09837, EC 5.3.3.18). Catalysed by 2-(1,2-epoxy-1,2-dihydrophenyl)acetyl-CoA isomerase: paaG (USDA257_c49990).
Step 4: 2-Oxepin-2(3H)-ylideneacetyl-CoA <=> 3-Oxo-5,6-dehydrosuberyl-CoA semialdehyde. 2-Oxepin-2(3H)-ylideneacetyl-CoA + H2O <=> 3-Oxo-5,6-dehydrosuberyl-CoA semialdehyde (R09836, EC 3.3.2.12). Catalysed by oxepin-CoA hydrolase / 3-oxo-5,6-dehydrosuberyl-CoA semialdehyde dehydrogenase: maoC (USDA257_c50030).
Step 5: 3-Oxo-5,6-dehydrosuberyl-CoA semialdehyde <=> 3-Oxo-5,6-dehydrosuberyl-CoA. 3-Oxo-5,6-dehydrosuberyl-CoA semialdehyde + NADP+ + H2O <=> 3-Oxo-5,6-dehydrosuberyl-CoA + NADPH + H+ (R09820, EC 1.2.1.91). Catalysed by oxepin-CoA hydrolase / 3-oxo-5,6-dehydrosuberyl-CoA semialdehyde dehydrogenase: maoC.
Step 6: 3-Oxo-5,6-dehydrosuberyl-CoA <=> 5-Carboxy-2-pentenoyl-CoA. 3-Oxo-5,6-dehydrosuberyl-CoA + CoA <=> 5-Carboxy-2-pentenoyl-CoA + Acetyl-CoA (R09839, EC 2.3.1.223). Catalysed by 2-(1,2-epoxy-1,2-dihydrophenyl)acetyl-CoA isomerase: paaG.
Step 7: 5-Carboxy-2-pentenoyl-CoA <=> (3S)-3-Hydroxyadipyl-CoA. 5-Carboxy-2-pentenoyl-CoA + H2O <=> (3S)-3-Hydroxyadipyl-CoA (R06942, EC 4.2.1.17). Catalysed by enoyl-CoA hydratase: fadB2 (USDA257_c62210); 3-hydroxyacyl-CoA dehydrogenase / enoyl-CoA hydratase / 3-hydroxybutyryl-CoA epimerase: fadJ (USDA257_c01470).
Step 8: (3S)-3-Hydroxyadipyl-CoA <=> 3-Oxoadipyl-CoA. (3S)-3-Hydroxyadipyl-CoA + NAD+ <=> 3-Oxoadipyl-CoA + NADH + H+ (R06941, EC 1.1.1.157, 1.1.1.35). Catalysed by 3-hydroxybutyryl-CoA dehydrogenase: hbdA (USDA257_c50540); 3-hydroxyacyl-CoA dehydrogenase / enoyl-CoA hydratase / 3-hydroxybutyryl-CoA epimerase: fadJ.
Step 9: 3-Oxoadipyl-CoA <=> Succinyl-CoA. Succinyl-CoA + Acetyl-CoA <=> CoA + 3-Oxoadipyl-CoA (R00829, EC 2.3.1.174). Catalysed by 3-oxoadipyl-CoA thiolase: pcaF1 (USDA257_c16090), pcaF2 (USDA257_c50100).

Formaldehyde assimilation, serine pathway (module M00346, partly present)
Step 1: Glycine <=> L-Serine. 5,10-Methylenetetrahydrofolate + Glycine + H2O <=> Tetrahydrofolate + L-Serine (R00945, EC 2.1.2.1). Catalysed by glycine hydroxymethyltransferase: glyA (USDA257_c09310).
Step 2: L-Serine <=> Hydroxypyruvate. L-Serine + Glyoxylate <=> Hydroxypyruvate + Glycine (R00588, EC 2.6.1.45). Catalysed by alanine-glyoxylate transaminase / serine-glyoxylate transaminase / serine-pyruvate transaminase: pucG (USDA257_c20700), sgaA2 (USDA257_c22040).
Step 3: Hydroxypyruvate <=> D-Glycerate. D-Glycerate + NAD+ <=> Hydroxypyruvate + NADH + H+ (R01388, EC 1.1.1.26, 1.1.1.81). Catalysed by glyoxylate reductase: gyaR3 (USDA257_c59980); glyoxylate/hydroxypyruvate reductase: ghrA1 (USDA257_c30050), ghrA2 (USDA257_c59790).
Step 4: D-Glycerate <=> 2-Phospho-D-glycerate. D-Glycerate + ATP <=> 2-Phospho-D-glycerate + ADP (R08572, EC 2.7.1.165). Catalysed by glycerate 2-kinase: ttuD1 (USDA257_c15080), ttuD2 (USDA257_c58080).
Step 5: 2-Phospho-D-glycerate <=> Phosphoenolpyruvate. 2-Phospho-D-glycerate <=> Phosphoenolpyruvate + H2O (R00658, EC 4.2.1.11). Catalysed by enolase 1/2/3: eno (USDA257_c34790).
Step 6: Phosphoenolpyruvate <=> Oxaloacetate. Reaction R00345. No gene is listed for this step.
Step 7: Oxaloacetate <=> (S)-Malate. Reaction R00342 (mdh2), as in step 4 of module M00173.
Step 8: (S)-Malate <=> L-Malyl-CoA. ATP + (S)-Malate + CoA <=> ADP + Orthophosphate + L-Malyl-CoA (R01256, EC 6.2.1.9). Catalysed by malate-CoA ligase subunit alpha: mtkB (USDA257_c22010); malate-CoA ligase subunit beta: mtkA (USDA257_c22020).
Step 9: L-Malyl-CoA <=> Glyoxylate. L-Malyl-CoA <=> Acetyl-CoA + Glyoxylate (R00473, EC 4.1.3.24). Catalysed by malyl-CoA/(S)-citramalyl-CoA lyase: mcl1 (USDA257_c22030).
Step 10: Glyoxylate <=> Glycine. Reaction R00588 (pucG, sgaA2), as in step 2 of module M00346.

Ethylmalonyl pathway (module M00373, partly present)
Step 1: Acetyl-CoA <=> Acetoacetyl-CoA. 2 Acetyl-CoA <=> CoA + Acetoacetyl-CoA (R00238, EC 2.3.1.9). Catalysed by acetyl-CoA C-acetyltransferase: fadA (USDA257_c01480), vraB (USDA257_c06000), thlA (USDA257_c20120), atoB (USDA257_c54090), phbA (USDA257_c57130).
Step 2: Acetoacetyl-CoA <=> (R)-3-Hydroxybutanoyl-CoA. (R)-3-Hydroxybutanoyl-CoA + NADP+ <=> Acetoacetyl-CoA + NADPH + H+ (R01977, EC 1.1.1.36). Catalysed by acetoacetyl-CoA reductase: phbB (USDA257_c57140).
Step 3: (R)-3-Hydroxybutanoyl-CoA <=> Crotonoyl-CoA. Reaction R03027. No gene is listed for this step.
Step 4: Crotonoyl-CoA <=> (2S)-Ethylmalonyl-CoA. Reaction R09291. No gene is listed for this step.
Step 5: (2S)-Ethylmalonyl-CoA <=> (2R)-Ethylmalonyl-CoA (R09979, EC 5.1.99.1). Catalysed by methylmalonyl-CoA/ethylmalonyl-CoA epimerase: USDA257_c33150.
Step 6: (2R)-Ethylmalonyl-CoA <=> (2S)-Methylsuccinyl-CoA. Reaction R09292. No gene is listed for this step.
Step 7: (2S)-Methylsuccinyl-CoA <=> 2-Methylfumaryl-CoA. Reaction R09293. No gene is listed for this step.
Step 8: 2-Methylfumaryl-CoA <=> L-erythro-3-Methylmalyl-CoA. Reaction R05076. No gene is listed for this step.
Step 9: L-erythro-3-Methylmalyl-CoA <=> Propanoyl-CoA + Glyoxylate. Propanoyl-CoA + Glyoxylate <=> L-erythro-3-Methylmalyl-CoA (R00934, EC 4.1.3.24). Catalysed by malyl-CoA/(S)-citramalyl-CoA lyase: mcl1.
Step 10: Glyoxylate <=> L-Malyl-CoA. Reaction R00473 (mcl1), as in step 9 of module M00346.
Step 11: L-Malyl-CoA <=> (S)-Malate. Reaction R10612. No gene is listed for this step.
Step 12: From the product of step 9: Propanoyl-CoA <=> (S)-Methylmalonyl-CoA. ATP + Propanoyl-CoA + HCO3- <=> ADP + Orthophosphate + (S)-Methylmalonyl-CoA (R01859, EC 6.4.1.3). Catalysed by propionyl-CoA carboxylase alpha subunit: accA11 (USDA257_c15600); propionyl-CoA carboxylase beta subunit: pccB (USDA257_c15580); acetyl-CoA/propionyl-CoA/long-chain acyl-CoA carboxylase, biotin carboxylase, biotin carboxyl carrier protein: bccA1 (USDA257_c17430), bccA2 (USDA257_c17780), bccA3 (USDA257_c25160).
Step 13: (S)-Methylmalonyl-CoA <=> (R)-Methylmalonyl-CoA. (R)-Methylmalonyl-CoA <=> (S)-Methylmalonyl-CoA (R02765, EC 5.1.99.1). Catalysed by methylmalonyl-CoA/ethylmalonyl-CoA epimerase: USDA257_c33150.
Step 14: (R)-Methylmalonyl-CoA <=> Succinyl-CoA (R00833, EC 5.4.99.2). Catalysed by methylmalonyl-CoA mutase: bhbA (USDA257_c15610).

Ectoine biosynthesis, aspartate => ectoine (module M00033, partly present)
Step 1: L-Aspartate <=> 4-Phospho-L-aspartate. ATP + L-Aspartate <=> ADP + 4-Phospho-L-aspartate (R00480, EC 2.7.2.4). Catalysed by aspartate kinase: lysC (USDA257_c50200).
Step 2: 4-Phospho-L-aspartate <=> L-Aspartate 4-semialdehyde. L-Aspartate 4-semialdehyde + Orthophosphate + NADP+ <=> 4-Phospho-L-aspartate + NADPH + H+ (R02291, EC 1.2.1.11). Catalysed by aspartate-semialdehyde dehydrogenase: asd (USDA257_c58300).
Step 3: L-Aspartate 4-semialdehyde <=> L-2,4-Diaminobutanoate. Reaction R06977 (USDA257_c31270), as in step 3 of module M00919.
Step 4: L-2,4-Diaminobutanoate <=> N(gamma)-Acetyldiaminobutyrate. Reaction R06978. No gene is listed for this step.
Step 5: N(gamma)-Acetyldiaminobutyrate <=> Ectoine. N(gamma)-Acetyldiaminobutyrate <=> H2O + Ectoine (R06979, EC 4.2.1.108). Catalysed by L-ectoine synthase: ectC (USDA257_c58450).

Assimilatory sulfate reduction, sulfate => H2S (module M00176, partly present)
Step 1: Sulfate <=> Adenylyl sulfate. ATP + Sulfate <=> Diphosphate + Adenylyl sulfate (R00529, EC 2.7.7.4). Catalysed by bifunctional enzyme CysN/CysC: nodQ (USDA257_c31900); sulfate adenylyltransferase subunit 1: cysN (USDA257_c06680); sulfate adenylyltransferase subunit 2: cysD (USDA257_c06690), nodP (USDA257_c31890).
Step 2: Adenylyl sulfate <=> 3'-Phosphoadenylyl sulfate. ATP + Adenylyl sulfate <=> ADP + 3'-Phosphoadenylyl sulfate (R00509, EC 2.7.1.25). Catalysed by bifunctional enzyme CysN/CysC: nodQ.
Step 3: 3'-Phosphoadenylyl sulfate <=> Sulfite. Thioredoxin + 3'-Phosphoadenylyl sulfate <=> Thioredoxin disulfide + Sulfite + Adenosine 3',5'-bisphosphate (R02021, EC 1.8.4.8). Catalysed by phosphoadenosine phosphosulfate reductase: cysH (USDA257_c06700).
Step 4: Sulfite <=> Hydrogen sulfide. Hydrogen sulfide + 3 NADP+ + 3 H2O <=> Sulfite + 3 NADPH + 3 H+ (R00858, EC 1.8.1.2). Catalysed by sulfite reductase (NADPH) hemoprotein beta-component: sir2 (USDA257_c35070).

Further reactions
  Acetyl-CoA <=> Malonyl-CoA. ATP + Acetyl-CoA + HCO3- <=> ADP + Orthophosphate + Malonyl-CoA (R00742, EC 6.4.1.2). Catalysed by acetyl-CoA carboxylase, biotin carboxylase subunit: accC (USDA257_c33570); acetyl-CoA carboxylase carboxyl transferase subunit alpha: accA (USDA257_c50880); acetyl-CoA carboxylase carboxyl transferase subunit beta: accD (USDA257_c58920); acetyl-CoA carboxylase biotin carboxyl carrier protein: accB (USDA257_c33580); acetyl-CoA/propionyl-CoA/long-chain acyl-CoA carboxylase, biotin carboxylase, biotin carboxyl carrier protein: bccA1, bccA2, bccA3.
  3-Hydroxypropionyl-CoA <=> Propenoyl-CoA. 3-Hydroxypropionyl-CoA <=> Propenoyl-CoA + H2O (R03045, EC 4.2.1.17). Catalysed by enoyl-CoA hydratase: fadB2; 3-hydroxyacyl-CoA dehydrogenase / enoyl-CoA hydratase / 3-hydroxybutyryl-CoA epimerase: fadJ.
  (3S)-Citramalyl-CoA <=> Acetyl-CoA + Pyruvate (R00237, EC 4.1.3.25). Catalysed by malyl-CoA/(S)-citramalyl-CoA lyase: mcl1.
  Crotonoyl-CoA <=> (S)-3-Hydroxybutanoyl-CoA. (S)-3-Hydroxybutanoyl-CoA <=> Crotonoyl-CoA + H2O (R03026, EC 4.2.1.17). Catalysed by enoyl-CoA hydratase: fadB2; 3-hydroxyacyl-CoA dehydrogenase / enoyl-CoA hydratase / 3-hydroxybutyryl-CoA epimerase: fadJ.
